Lactobacillus kitasatonis DSM 16761 = JCM 1039 (Tjmoutinho/Lactobacillus): Valine, leucine and isoleucine degradation
Organism: Lactobacillus kitasatonis DSM 16761 = JCM 1039
4 reactions and 2 genes.
The model file names no subsystems; reactions are grouped by the subsystem or pathway that their identifiers have in BiGG, VMH, KEGG or MetaCyc, so a group may be only a fragment of its pathway.

- 2-Oxoglutarate + L-Isoleucine <-> L-Glutamate + 3MOP in the cytosol. L-Isoleucine:2-oxoglutarate aminotransferase (EC 2.6.1.42), encoded by 1423767_._3_._peg_._1238.
- 2-Oxoglutarate + L-Valine <-> L-Glutamate + 3-Methyl-2-oxobutanoate in the cytosol. L-Valine:2-oxoglutarate aminotransferase (EC 2.6.1.42, 2.6.1.6), encoded by 1423767_._3_._peg_._1238.
- 2-Oxoglutarate + L-Leucine <-> L-Glutamate + 4MOP in the cytosol. L-Leucine:2-oxoglutarate aminotransferase (EC 2.6.1.42, 2.6.1.6, 2.6.1.67), encoded by 1423767_._3_._peg_._1238.
- Acetyl-CoA + Propionyl-CoA <-> CoA + 2-Methylacetoacetyl-CoA in the cytosol. acetyl-CoA:propanoyl-CoA 2-C-acetyltransferase (EC 2.3.1.16, 2.3.1.9), encoded by 1423767_._3_._peg_._399.

Genes: 1423767_._3_._peg_._1238, 1423767_._3_._peg_._399